Carbon fixation in photosynthetic organisms - Rickettsia rickettsii Hauke
KEGG pathway rrh00710
Organism: Rickettsia rickettsii Hauke (Prokaryotes > Bacteria > Alphaproteobacteria > Rickettsia)
Derived from the reference map by orthology, which does not show that the pathway is active here.
Class: Metabolism > Energy metabolism

CAM (Crassulacean acid metabolism), light (module M00169, complete in this genome):
1) (S)-Malate <=> Pyruvate + CO2. (S)-Malate + NADP+ <=> Pyruvate + CO2 + NADPH + H+ (R00216, EC 1.1.1.40). Catalysed by malate dehydrogenase (oxaloacetate-decarboxylating)(NADP+): RPM_02840.
2) Pyruvate => Phosphoenolpyruvate. ATP + Pyruvate + Orthophosphate <=> AMP + Phosphoenolpyruvate + Diphosphate (R00206, EC 2.7.9.1). Catalysed by pyruvate, orthophosphate dikinase: RPM_03810.

Further reactions:
- D-Ribose 5-phosphate <=> D-Ribulose 5-phosphate (R01056, EC 5.3.1.6). Catalysed by ribose 5-phosphate isomerase B: RPM_02255.
- Oxaloacetate => (S)-Malate. (S)-Malate + NAD+ <=> Oxaloacetate + NADH + H+ (R00342, EC 1.1.1.37). Catalysed by malate dehydrogenase: RPM_02915.

Modules complete in this genome:
- CAM (Crassulacean acid metabolism), light (M00169)
